Glycosaminoglycan degradation in Arabidopsis thaliana
Subsystem of model (SysBioInra/RBApy), a genome-scale metabolic model of Arabidopsis thaliana. It holds 4 reactions and 5 genes.

- G13032 + H2O_c → G06780 + D-Galactose in the cytosol. BGAL2 (beta-galactosidase 2); beta-galactosidase (EC 3.2.1.23), encoded by BGAL2 or AT3G54440.
- G06780 + H2O_c → G08421 + N-Acetyl-D-galactosamine in the cytosol. ATHEX3/HEXO2 (BETA-HEXOSAMINIDASE 2); beta-N-acetylhexosaminidase/ hexosaminidase/ hydrolase, hydrolyzing O-glycosyl compounds (EC 3.2.1.52), encoded by HEXO2 or HEXO1.
- G13033 + H2O_c → G08421 + N-Acetyl-D-galactosamine in the cytosol. ATHEX3/HEXO2 (BETA-HEXOSAMINIDASE 2); beta-N-acetylhexosaminidase/ hexosaminidase/ hydrolase, hydrolyzing O-glycosyl compounds (EC 3.2.1.52), encoded by HEXO2 or HEXO1.
- G13038 + H2O_c → G13039 + N-Acetyl-D-glucosamine in the cytosol. alpha-N-acetylglucosaminidase family / NAGLU family (EC 3.2.1.50), encoded by CYL1.